# Metabolic pathways - Atopobium sp. oral taxon 416 (part 4 of 5)
KEGG pathway atb01100
Organism: Atopobium sp. oral taxon 416 (Prokaryotes > Bacteria > Actinomycetota > Atopobium)
Projected from a reference pathway through KEGG orthologs, so not all of it need apply to this organism.

Further reactions:
Malonyl-[acyl-carrier protein] + Hexadecanoyl-[acp] <=> 3-Oxostearoyl-[acp]. Hexadecanoyl-[acp] + Malonyl-[acyl-carrier protein] <=> 3-Oxostearoyl-[acp] + Acyl-carrier protein + CO2 (R07762, EC 2.3.1.179). Catalysed by 3-oxoacyl-[acyl-carrier-protein] synthase II: fabF.
3-Oxostearoyl-[acp] <=> (3R)-3-Hydroxyoctadecanoyl-[acyl-carrier protein]. 3-Oxostearoyl-[acp] + NADPH + H+ <=> (3R)-3-Hydroxyoctadecanoyl-[acyl-carrier protein] + NADP+ (R07763, EC 1.1.1.100). Catalysed by 3-oxoacyl-[acyl-carrier protein] reductase: fabG.
(3R)-3-Hydroxyoctadecanoyl-[acyl-carrier protein] <=> (2E)-Octadecenoyl-[acp]. (3R)-3-Hydroxyoctadecanoyl-[acyl-carrier protein] <=> (2E)-Octadecenoyl-[acp] + H2O (R07764, EC 2.3.1.-, 4.2.1.-). Catalysed by 3-hydroxyacyl-[acyl-carrier-protein] dehydratase: J4859_01025.
(2E)-Octadecenoyl-[acp] <=> Octadecanoyl-[acyl-carrier protein]. (2E)-Octadecenoyl-[acp] + NADH + H+ <=> Octadecanoyl-[acyl-carrier protein] + NAD+ (R07765, EC 1.3.1.9). Catalysed by enoyl-[acyl-carrier protein] reductase II: J4859_01000.
Octanoic acid <=> [Lipoyl-carrier protein E2]-N6-octanoyl-L-lysine. ATP + Octanoic acid + Lipoyl-carrier protein E2 <=> [Lipoyl-carrier protein E2]-N6-octanoyl-L-lysine + AMP + Diphosphate (R12429, EC 6.3.1.20). Catalysed by lipoate---protein ligase: J4859_09275.
CoA <=> Acyl-carrier protein. CoA + Apo-[acyl-carrier protein] <=> Adenosine 3',5'-bisphosphate + Acyl-carrier protein (R01625, EC 2.7.8.7). Catalysed by holo-[acyl-carrier protein] synthase: acpS (J4859_14185).
Acetoacetyl-CoA <=> (S)-3-Hydroxybutanoyl-CoA. (S)-3-Hydroxybutanoyl-CoA + NADP+ <=> Acetoacetyl-CoA + NADPH + H+ (R01976, EC 1.1.1.157). Catalysed by 3-hydroxybutyryl-CoA dehydrogenase: J4859_06945.
Propanoyl-CoA <=> Propanoyl phosphate. Propanoyl-CoA + Orthophosphate <=> Propanoyl phosphate + CoA (R00921, EC 2.3.1.8). Catalysed by phosphate acetyltransferase: pta.
L-Glutamate <=> L-Glutamine. L-Glutamine + H2O <=> L-Glutamate + Ammonia (R00256, EC 6.3.5.5). Catalysed by carbamoyl-phosphate synthase large subunit: carB; carbamoyl-phosphate synthase small subunit: carA.
L-Glutamate <=> D-Glutamate (R00260, EC 5.1.1.3). Catalysed by glutamate racemase: murI (J4859_07095).
2-Oxoglutarate <=> L-Glutamate. 2 L-Glutamate + NADP+ <=> L-Glutamine + 2-Oxoglutarate + NADPH + H+ (R00114, EC 1.4.1.13). Catalysed by glutamate synthase (NADPH) small chain: gltA, J4859_14440.
(4R)-4-Hydroxy-2-oxoglutarate <=> L-erythro-4-Hydroxyglutamate. L-erythro-4-Hydroxyglutamate + 2-Oxoglutarate <=> (4R)-4-Hydroxy-2-oxoglutarate + L-Glutamate (R05052, EC 2.6.1.1). Catalysed by aspartate aminotransferase: J4859_15050.
Pyridoxine <=> Pyridoxine phosphate. ATP + Pyridoxine <=> ADP + Pyridoxine phosphate (R01909, EC 2.7.1.35). Catalysed by pyridoxine kinase: J4859_02830.
Glycine <=> L-Threonine. L-Threonine <=> Glycine + Acetaldehyde (R00751, EC 4.1.2.48). Catalysed by threonine aldolase: J4859_12190.
Ammonia <=> Hydroxylamine. Ammonia + NAD+ + H2O <=> Hydroxylamine + NADH + H+ (R00143, EC 1.7.99.1). Catalysed by hydroxylamine reductase: hcp (J4859_04600), hcp (J4859_07245).
Ammonia <=> Carbamoyl phosphate. ATP + Ammonia + HCO3- <=> ADP + Carbamoyl phosphate + H2O (R00150, EC 2.7.2.2). Catalysed by carbamate kinase: arcC (J4859_05055).
Acetaldehyde <=> Acetate. Acetaldehyde + NAD+ + H2O <=> Acetate + NADH + H+ (R00710, EC 1.2.1.3). Catalysed by aldehyde dehydrogenase (NAD+): J4859_04185.
(S)-Lactate <=> (R)-Lactate (R01450, EC 5.1.2.1). Catalysed by lactate racemase: larA (J4859_03060).
Acetyl phosphate <=> Acetate. Acetyl phosphate + H2O <=> Acetate + Orthophosphate (R00317, EC 3.6.1.7). Catalysed by acylphosphatase: J4859_02850, J4859_06000.
Pyruvate <=> Acetyl-CoA. Acetyl-CoA + Formate <=> CoA + Pyruvate (R00212, EC 2.3.1.54). Catalysed by formate C-acetyltransferase: pflB (J4859_05355).
Pyruvate <=> (S)-Lactate. (S)-Lactate + NAD+ <=> Pyruvate + NADH + H+ (R00703, EC 1.1.1.27). Catalysed by L-lactate dehydrogenase: J4859_00505, J4859_12200.
Pyruvate <=> (R)-Lactate. (R)-Lactate + NAD+ <=> Pyruvate + NADH + H+ (R00704, EC 1.1.1.28). Catalysed by D-lactate dehydrogenase: J4859_05740.
L-Cysteate <=> 3-Sulfopyruvate. L-Cysteate + 2-Oxoglutarate <=> 3-Sulfopyruvate + L-Glutamate (R02433, EC 2.6.1.1). Catalysed by aspartate aminotransferase: J4859_15050.
D-Alanine <=> D-Alanyl-D-alanine. ATP + 2 D-Alanine <=> ADP + Orthophosphate + D-Alanyl-D-alanine (R01150, EC 6.3.2.4). Catalysed by D-alanine-D-alanine ligase: J4859_00135.
D-Alanine <=> O-D-Alanyl-poly(ribitol phosphate). ATP + D-Alanine + Poly(ribitol phosphate) <=> AMP + Diphosphate + O-D-Alanyl-poly(ribitol phosphate) (R02718, EC 6.1.1.13). Catalysed by D-alanine--poly(phosphoribitol) ligase subunit 1: dltA (J4859_10060); D-alanine--poly(phosphoribitol) ligase subunit 2: dltC (J4859_10070).
3-Sulfinylpyruvate <=> 3-Sulfino-L-alanine. 3-Sulfino-L-alanine + 2-Oxoglutarate <=> 3-Sulfinylpyruvate + L-Glutamate (R02619, EC 2.6.1.1). Catalysed by aspartate aminotransferase: J4859_15050.
L-Cysteine + [Enzyme]-cysteine <=> [Enzyme]-S-sulfanylcysteine. [Enzyme]-cysteine + L-Cysteine <=> [Enzyme]-S-sulfanylcysteine + L-Alanine (R07460, EC 2.8.1.7). Catalysed by cysteine desulfurase: J4859_09035, J4859_11485.
Mercaptopyruvate <=> L-Cysteine. L-Cysteine + 2-Oxoglutarate <=> Mercaptopyruvate + Glutamate (R00896, EC 2.6.1.1). Catalysed by aspartate aminotransferase: J4859_15050.
Phosphoenolpyruvate <=> Pyruvate. Nucleoside triphosphate + Pyruvate <=> NDP + Phosphoenolpyruvate (R02320, EC 2.7.1.40). Catalysed by pyruvate kinase: pyk.
Oxaloacetate <=> L-Aspartate. L-Aspartate + H2O + Oxygen <=> Oxaloacetate + Ammonia + Hydrogen peroxide (R00357, EC 1.4.3.16). Catalysed by L-aspartate oxidase: J4859_09200.
2-Oxoglutarate <=> Succinyl-CoA. 2-Oxoglutarate + CoA + NAD+ <=> Succinyl-CoA + CO2 + NADH + H+ (R08549, EC 1.2.1.105). Catalysed by dihydrolipoyl dehydrogenase: lpdA.
(S)-Methylmalonate semialdehyde <=> Methylmalonate. (S)-Methylmalonate semialdehyde + NAD+ + H2O <=> Methylmalonate + NADH + H+ (R03869, EC 1.2.1.3). Catalysed by aldehyde dehydrogenase (NAD+): J4859_04185.
Mandelonitrile <=> Prunasin. Prunasin + H2O <=> Mandelonitrile + D-Glucose (R02558, EC 3.2.1.21). Catalysed by beta-glucosidase: J4859_13625, J4859_15390, J4859_15445.
Prunasin <=> Amygdalin. Prunasin + D-Glucose <=> Amygdalin + H2O (R02985, EC 3.2.1.21). Catalysed by beta-glucosidase: J4859_13625, J4859_15390, J4859_15445.
Isoquercitrin <=> Rutin. Rutin + H2O <=> Isoquercitrin + beta-L-Rhamnose (R13063, EC 3.2.1.40). Catalysed by alpha-L-rhamnosidase: J4859_13630.
Quercetin <=> Isoquercitrin. Isoquercitrin + H2O <=> Quercetin + beta-D-Glucose (R13065, EC 3.2.1.21). Catalysed by beta-glucosidase: J4859_13625, J4859_15390, J4859_15445.
D-Fructose 6-phosphate <=> D-Fructose 1,6-bisphosphate. Diphosphate + D-Fructose 6-phosphate <=> Orthophosphate + D-Fructose 1,6-bisphosphate (R00764, EC 2.7.1.90). Catalysed by ATP-dependent phosphofructokinase / diphosphate-dependent phosphofructokinase: J4859_09870.
GTP <=> Guanosine 3'-diphosphate 5'-triphosphate. ATP + GTP <=> AMP + Guanosine 3'-diphosphate 5'-triphosphate (R00429, EC 2.7.6.5). Catalysed by GTP diphosphokinase / guanosine-3',5'-bis(diphosphate) 3'-diphosphatase: J4859_08080.
Guanosine 3'-diphosphate 5'-triphosphate <=> Guanosine 3',5'-bis(diphosphate). Guanosine 3'-diphosphate 5'-triphosphate + H2O <=> Guanosine 3',5'-bis(diphosphate) + Orthophosphate (R03409, EC 3.6.1.11, 3.6.1.40). Catalysed by exopolyphosphatase / guanosine-5'-triphosphate,3'-diphosphate pyrophosphatase: J4859_00620.
Guanosine 3',5'-bis(diphosphate) <=> GDP. Guanosine 3',5'-bis(diphosphate) + H2O <=> GDP + Diphosphate (R00336, EC 3.1.7.2). Catalysed by GTP diphosphokinase / guanosine-3',5'-bis(diphosphate) 3'-diphosphatase: J4859_08080.
GDP <=> GTP. GTP + Pyruvate <=> GDP + Phosphoenolpyruvate (R00430, EC 2.7.1.40). Catalysed by pyruvate kinase: pyk.
Guanine <=> GMP. GMP + Diphosphate <=> Guanine + 5-Phospho-alpha-D-ribose 1-diphosphate (R01229, EC 2.4.2.22, 2.4.2.8). Catalysed by hypoxanthine phosphoribosyltransferase: hpt (J4859_15060); xanthine phosphoribosyltransferase: J4859_05160.
Xanthine <=> Xanthosine 5'-phosphate. Xanthosine 5'-phosphate + Diphosphate <=> Xanthine + 5-Phospho-alpha-D-ribose 1-diphosphate (R02142, EC 2.4.2.22, 2.4.2.8). Catalysed by hypoxanthine phosphoribosyltransferase: hpt; xanthine phosphoribosyltransferase: J4859_05160.
Xanthosine <=> Xanthine. Xanthosine + Orthophosphate <=> Xanthine + alpha-D-Ribose 1-phosphate (R02297, EC 2.4.2.1). Catalysed by purine-nucleoside phosphorylase: J4859_03225; purine-nucleoside phosphorylase: deoD.
dGTP <=> dGMP. dGTP + H2O <=> dGMP + Diphosphate (R01855, EC 3.6.1.-). Catalysed by XTP/dITP diphosphohydrolase: rdgB (J4859_00710).
Deoxyguanosine <=> Guanine. Deoxyguanosine + Orthophosphate <=> Guanine + 2-Deoxy-D-ribose 1-phosphate (R01969, EC 2.4.2.1). Catalysed by purine-nucleoside phosphorylase: J4859_03225; purine-nucleoside phosphorylase: deoD.
GTP <=> dGTP. GTP + Formate <=> dGTP + CO2 + H2O (R11633, EC 1.1.98.6). Catalysed by ribonucleoside-triphosphate reductase (formate): nrdD (J4859_10570).
Dihydrofolate <=> Folate. Dihydrofolate + NAD+ <=> Folate + NADH + H+ (R02235, EC 1.5.1.3). Catalysed by dihydrofolate reductase: J4859_07855.
Folate <=> Tetrahydrofolate. Tetrahydrofolate + 2 NAD+ <=> Folate + 2 NADH + 2 H+ (R00937, EC 1.5.1.3). Catalysed by dihydrofolate reductase: J4859_07855.
Folinic acid <=> 5,10-Methenyltetrahydrofolate. ATP + Folinic acid + H+ <=> ADP + Orthophosphate + 5,10-Methenyltetrahydrofolate (R02301, EC 6.3.3.2). Catalysed by 5-formyltetrahydrofolate cyclo-ligase: J4859_09655.
Tetrahydrofolate <=> 10-Formyltetrahydrofolate. L-Methionyl-tRNA + 10-Formyltetrahydrofolate <=> Tetrahydrofolate + N-Formylmethionyl-tRNA (R03940, EC 2.1.2.9). Catalysed by methionyl-tRNA formyltransferase: fmt (J4859_07350).
Tetrahydrofolate <=> 5,10-Methenyltetrahydrofolate. 5'-Phosphoribosylglycinamide + 5,10-Methenyltetrahydrofolate + H2O <=> 5'-Phosphoribosyl-N-formylglycinamide + Tetrahydrofolate (R04326, EC 2.1.2.2). Catalysed by phosphoribosylglycinamide formyltransferase 1: J4859_00480.
Folate <=> Tetrahydrofolate. Tetrahydrofolate + 2 NADP+ <=> Folate + 2 NADPH + 2 H+ (R00940, EC 1.5.1.3). Catalysed by dihydrofolate reductase: J4859_07855.
Dihydrofolate <=> Folate. Dihydrofolate + NADP+ <=> Folate + NADPH + H+ (R02236, EC 1.5.1.3). Catalysed by dihydrofolate reductase: J4859_07855.
L-Methionine <=> Methanethiol. O-Acetyl-L-homoserine + Methanethiol <=> L-Methionine + Acetate (R00651, EC 2.5.1.49). Catalysed by O-acetylhomoserine (thiol)-lyase: J4859_00570.
Adenosine <=> Adenine. Adenosine + Orthophosphate <=> Adenine + alpha-D-Ribose 1-phosphate (R01561, EC 2.4.2.1). Catalysed by purine-nucleoside phosphorylase: J4859_03225; purine-nucleoside phosphorylase: deoD; purine-nucleoside/S-methyl-5'-thioadenosine phosphorylase / adenosine deaminase: J4859_06755.
AMP <=> Adenine. AMP + Diphosphate <=> Adenine + 5-Phospho-alpha-D-ribose 1-diphosphate (R00190, EC 2.4.2.7). Catalysed by adenine phosphoribosyltransferase: J4859_08725.
dATP <=> dADP. dATP + Pyruvate <=> dADP + Phosphoenolpyruvate (R01138, EC 2.7.1.40). Catalysed by pyruvate kinase: pyk.
dADP <=> dAMP. ATP + dAMP <=> ADP + dADP (R01547, EC 2.7.4.3). Catalysed by adenylate kinase: J4859_02235.
Deoxyadenosine <=> Adenine. Deoxyadenosine + Orthophosphate <=> Adenine + 2-Deoxy-D-ribose 1-phosphate (R02557, EC 2.4.2.1). Catalysed by purine-nucleoside phosphorylase: J4859_03225; purine-nucleoside phosphorylase: deoD.
ATP <=> dATP. ATP + Formate <=> dATP + CO2 + H2O (R11634, EC 1.1.98.6). Catalysed by ribonucleoside-triphosphate reductase (formate): nrdD.
Sulfite <=> Hydrogen sulfide. Sulfite + 3 NADH + 3 H+ <=> Hydrogen sulfide + 3 NAD+ + 3 H2O (R10146). Catalysed by anaerobic sulfite reductase subunit C: asrC; anaerobic sulfite reductase subunit A: asrA; anaerobic sulfite reductase subunit B: asrB.
1-(5'-Phosphoribosyl)-5-amino-4-imidazolecarboxamide <=> 5-Amino-4-imidazolecarboxyamide. 1-(5'-Phosphoribosyl)-5-amino-4-imidazolecarboxamide + Diphosphate <=> 5-Amino-4-imidazolecarboxyamide + 5-Phospho-alpha-D-ribose 1-diphosphate (R04378, EC 2.4.2.7). Catalysed by adenine phosphoribosyltransferase: J4859_08725.
Hypoxanthine <=> Adenine. Adenine + H2O <=> Hypoxanthine + Ammonia (R01244, EC 3.5.4.2). Catalysed by adenine deaminase: J4859_13560.
Hypoxanthine <=> Deoxyinosine. Deoxyinosine + Orthophosphate <=> Hypoxanthine + 2-Deoxy-D-ribose 1-phosphate (R02748, EC 2.4.2.1). Catalysed by purine-nucleoside phosphorylase: J4859_03225; purine-nucleoside phosphorylase: deoD.
IMP <=> Hypoxanthine. IMP + Diphosphate <=> Hypoxanthine + 5-Phospho-alpha-D-ribose 1-diphosphate (R01132, EC 2.4.2.8). Catalysed by hypoxanthine phosphoribosyltransferase: hpt.
Dimethylallyl diphosphate <=> tRNA containing 6-isopentenyladenosine. Dimethylallyl diphosphate + tRNA adenine <=> Diphosphate + tRNA containing 6-isopentenyladenosine (R01122, EC 2.5.1.75). Catalysed by tRNA dimethylallyltransferase: miaA (J4859_08665).
3-Methyl-2-oxobutanoic acid <=> L-Valine. L-Valine + Pyruvate <=> 3-Methyl-2-oxobutanoic acid + L-Alanine (R01215, EC 2.6.1.66). Catalysed by alanine-synthesizing transaminase: J4859_13075.
2-Oxobutanoate <=> Propanoyl-CoA. 2-Oxobutanoate + CoA <=> Propanoyl-CoA + Formate (R06987, EC 2.3.1.54). Catalysed by formate C-acetyltransferase: pflB.
D-Fructose <=> D-Fructose 6-phosphate. ATP + D-Fructose <=> ADP + D-Fructose 6-phosphate (R00760, EC 2.7.1.4). Catalysed by fructokinase: J4859_13695.
D-Fructose 1-phosphate <=> Glycerone phosphate. D-Fructose 1-phosphate <=> Glycerone phosphate + D-Glyceraldehyde (R02568, EC 4.1.2.13). Catalysed by fructose-bisphosphate aldolase, class II: J4859_01900, J4859_02030, fba.
D-Fructose 1-phosphate <=> D-Fructose 1,6-bisphosphate. ATP + D-Fructose 1-phosphate <=> ADP + D-Fructose 1,6-bisphosphate (R13203, EC 2.7.1.56). Catalysed by 1-phosphofructokinase: pfkB (J4859_02840), J4859_07525, pfkB (J4859_15375).
D-Mannose <=> D-Mannose 6-phosphate. Protein N(pi)-phospho-L-histidine + D-Mannose <=> Protein histidine + D-Mannose 6-phosphate (R02630, EC 2.7.1.191). Catalysed by mannose PTS system EIIA component: J4859_01870, J4859_02275; mannose PTS system EIIAB component: J4859_03930, J4859_06525, J4859_11095; mannose PTS system EIIC component: J4859_01880, J4859_03925, J4859_06530; mannose PTS system EIID component: J4859_02290, J4859_03920, J4859_06535.
D-Fructose <=> D-Fructose 1-phosphate. Protein N(pi)-phospho-L-histidine + D-Fructose <=> Protein histidine + D-Fructose 1-phosphate (R03232, EC 2.7.1.202). Catalysed by fructose PTS system EIIA component: J4859_01400, J4859_07520, J4859_15130; fructose PTS system EIIB component: J4859_01405; fructose PTS system EIIBC or EIIC component: J4859_01410, J4859_02845.
alpha-D-Glucose <=> beta-D-Glucose (R01602, EC 5.1.3.3). Catalysed by aldose 1-epimerase: J4859_07775.
beta-D-Glucose <=> beta-D-Glucose 6-phosphate. ATP + beta-D-Glucose <=> ADP + beta-D-Glucose 6-phosphate (R01600, EC 2.7.1.2). Catalysed by glucokinase: J4859_10455, J4859_11770.
alpha-D-Glucose 6-phosphate <=> alpha-D-Glucose. Protein N(pi)-phospho-L-histidine + D-Glucose <=> Protein histidine + alpha-D-Glucose 6-phosphate (R02738, EC 2.7.1.199). Catalysed by sugar PTS system EIIA component: J4859_02815, J4859_10310; maltose/glucose PTS system EIICB component: J4859_04015.
CTP <=> CMP. CTP + H2O <=> CMP + Diphosphate (R00515, EC 3.6.1.-). Catalysed by nucleoside triphosphate pyrophosphatase: maf (J4859_09810).
Cytidine <=> Uridine. Cytidine + H2O <=> Uridine + Ammonia (R01878, EC 3.5.4.5). Catalysed by cytidine deaminase: J4859_04130.
Cytidine <=> Cytosine. Cytidine + Orthophosphate <=> Cytosine + alpha-D-Ribose 1-phosphate (R02296, EC 2.4.2.2). Catalysed by pyrimidine-nucleoside phosphorylase: J4859_04135.
CDP <=> CMP. ATP + CMP <=> ADP + CDP (R00512, EC 2.7.4.25). Catalysed by pantoate ligase / CMP/dCMP kinase: J4859_09065.
dUDP <=> dUMP. ATP + dUMP <=> ADP + dUDP (R02098, EC 2.7.4.9). Catalysed by dTMP kinase: J4859_03145.
dUMP <=> dCMP. dCMP + H2O <=> dUMP + Ammonia (R01663, EC 3.5.4.12). Catalysed by dCMP deaminase: J4859_02910.
dUTP <=> UTP. UTP + Formate <=> dUTP + CO2 + H2O (R11635, EC 1.1.98.6). Catalysed by ribonucleoside-triphosphate reductase (formate): nrdD.
CTP <=> dCTP. CTP + Formate <=> dCTP + CO2 + H2O (R11636, EC 1.1.98.6). Catalysed by ribonucleoside-triphosphate reductase (formate): nrdD.
(S)-5-Amino-3-oxohexanoic acid <=> L-3-Aminobutyryl-CoA. (S)-5-Amino-3-oxohexanoic acid + Acetyl-CoA <=> L-3-Aminobutyryl-CoA + Acetoacetate (R10564, EC 2.3.1.247). Catalysed by 3-keto-5-aminohexanoate cleavage enzyme: J4859_07140.
D-Glycerate <=> 2-Hydroxy-3-oxopropanoate. D-Glycerate + NAD+ <=> 2-Hydroxy-3-oxopropanoate + NADH + H+ (R01745, EC 1.1.1.60). Catalysed by 2-hydroxy-3-oxopropionate reductase: garR (J4859_14445).
D-Glycerate <=> 2-Hydroxy-3-oxopropanoate. D-Glycerate + NADP+ <=> 2-Hydroxy-3-oxopropanoate + NADPH + H+ (R01747, EC 1.1.1.60). Catalysed by 2-hydroxy-3-oxopropionate reductase: garR.
Chitobiose <=> N-Acetyl-D-glucosamine. Chitobiose + H2O <=> 2 N-Acetyl-D-glucosamine (R00022, EC 3.2.1.52). Catalysed by beta-N-acetylhexosaminidase: J4859_04460.
Hydroxyproline <=> L-1-Pyrroline-3-hydroxy-5-carboxylate. Hydroxyproline + NAD+ <=> L-1-Pyrroline-3-hydroxy-5-carboxylate + NADH + H+ (R03291, EC 1.5.1.2). Catalysed by pyrroline-5-carboxylate reductase: proC.
Hydroxyproline <=> L-1-Pyrroline-3-hydroxy-5-carboxylate. Hydroxyproline + NADP+ <=> L-1-Pyrroline-3-hydroxy-5-carboxylate + NADPH + H+ (R03293, EC 1.5.1.2). Catalysed by pyrroline-5-carboxylate reductase: proC.
alpha-D-Ribose 1-phosphate <=> D-Ribose 5-phosphate (R01057, EC 5.4.2.2, 5.4.2.7). Catalysed by phosphoglucomutase: J4859_10250; phosphopentomutase: J4859_04100.
UMP <=> UTP. UTP + H2O <=> UMP + Diphosphate (R00662, EC 3.6.1.-). Catalysed by nucleoside triphosphate pyrophosphatase: maf.
UMP <=> Uracil. UMP + Diphosphate <=> Uracil + 5-Phospho-alpha-D-ribose 1-diphosphate (R00966, EC 2.4.2.9). Catalysed by uracil phosphoribosyltransferase: upp (J4859_14975); pyrimidine operon attenuation protein / uracil phosphoribosyltransferase: pyrR (J4859_08470).
Thiamin diphosphate <=> Thiamin monophosphate. Thiamin diphosphate + H2O <=> Thiamin monophosphate + Orthophosphate (R00615, EC 3.6.1.-). Catalysed by ribosome biogenesis GTPase / thiamine phosphate phosphatase: rsgA.
Thiamin diphosphate <=> Thiamin triphosphate. Thiamin diphosphate + ADP <=> Thiamin triphosphate + AMP (R11319, EC 2.7.4.3). Catalysed by adenylate kinase: J4859_02235.
meso-2,6-Diaminoheptanedioate <=> UDP-N-acetylmuramoyl-L-alanyl-gamma-D-glutamyl-meso-2,6-diaminopimelate. ATP + UDP-N-acetylmuramoyl-L-alanyl-D-glutamate + meso-2,6-Diaminoheptanedioate <=> ADP + Orthophosphate + UDP-N-acetylmuramoyl-L-alanyl-gamma-D-glutamyl-meso-2,6-diaminopimelate (R02788, EC 6.3.2.13). Catalysed by UDP-N-acetylmuramoyl-L-alanyl-D-glutamate--2,6-diaminopimelate ligase: J4859_00695.
UDP-N-acetylmuramoyl-L-alanyl-gamma-D-glutamyl-meso-2,6-diaminopimelate <=> UDP-N-acetylmuramoyl-L-alanyl-D-glutamyl-6-carboxy-L-lysyl-D-alanyl-D-alanine. ATP + UDP-N-acetylmuramoyl-L-alanyl-gamma-D-glutamyl-meso-2,6-diaminopimelate + D-Alanyl-D-alanine <=> ADP + Orthophosphate + UDP-N-acetylmuramoyl-L-alanyl-D-glutamyl-6-carboxy-L-lysyl-D-alanyl-D-alanine (R04617, EC 6.3.2.10). Catalysed by UDP-N-acetylmuramoyl-tripeptide--D-alanyl-D-alanine ligase: J4859_06715.
UDP-N-acetylmuramoyl-L-alanyl-D-glutamyl-6-carboxy-L-lysyl-D-alanyl-D-alanine <=> Undecaprenyl-diphospho-N-acetylmuramoyl-L-alanyl-D-glutamyl-meso-2,6-diaminopimeloyl-D-alanyl-D-alanine. UDP-N-acetylmuramoyl-L-alanyl-D-glutamyl-6-carboxy-L-lysyl-D-alanyl-D-alanine + di-trans,poly-cis-Undecaprenyl phosphate <=> UMP + Undecaprenyl-diphospho-N-acetylmuramoyl-L-alanyl-D-glutamyl-meso-2,6-diaminopimeloyl-D-alanyl-D-alanine (R05630, EC 2.7.8.13). Catalysed by phospho-N-acetylmuramoyl-pentapeptide-transferase: J4859_06720.
Undecaprenyl-diphospho-N-acetylmuramoyl-L-alanyl-D-glutamyl-meso-2,6-diaminopimeloyl-D-alanyl-D-alanine <=> Undecaprenyl-diphospho-N-acetylmuramoyl-(N-acetylglucosamine)-L-alanyl-D-glutamyl-meso-2,6-diaminopimeloyl-D-alanyl-D-alanine. Undecaprenyl-diphospho-N-acetylmuramoyl-L-alanyl-D-glutamyl-meso-2,6-diaminopimeloyl-D-alanyl-D-alanine + UDP-N-acetyl-alpha-D-glucosamine <=> Undecaprenyl-diphospho-N-acetylmuramoyl-(N-acetylglucosamine)-L-alanyl-D-glutamyl-meso-2,6-diaminopimeloyl-D-alanyl-D-alanine + UDP (R05032, EC 2.4.1.227). Catalysed by UDP-N-acetylglucosamine--N-acetylmuramyl-(pentapeptide) pyrophosphoryl-undecaprenol N-acetylglucosamine transferase: murG (J4859_06735).
Sucrose <=> D-Glucose + D-Fructose. Sucrose + H2O <=> D-Fructose + D-Glucose (R00801, EC 3.2.1.26). Catalysed by beta-fructofuranosidase: J4859_06890.
alpha,alpha'-Trehalose 6-phosphate <=> D-Glucose. H2O + alpha,alpha'-Trehalose 6-phosphate <=> D-Glucose + D-Glucose 6-phosphate (R00837, EC 3.2.1.93). Catalysed by trehalose-6-phosphate hydrolase: J4859_06815.
Cellobiose <=> D-Glucose. Cellobiose + H2O <=> 2 D-Glucose (R00306, EC 3.2.1.21). Catalysed by beta-glucosidase: J4859_13625, J4859_15390, J4859_15445.
Cellodextrin <=> Cellobiose. Cellodextrin + (n-2) H2O <=> (n-2) D-Glucose + Cellobiose (R02887, EC 3.2.1.21). Catalysed by beta-glucosidase: J4859_13625, J4859_15390, J4859_15445.
1,3-beta-D-Glucan <=> D-Glucose. 1,3-beta-D-Glucan + H2O <=> D-Glucose + 1,3-beta-D-Glucan (R00308, EC 3.2.1.58). Catalysed by glucan 1,3-beta-glucosidase: J4859_03165.
beta-D-Glucoside <=> D-Glucose. beta-D-Glucoside + H2O <=> D-Glucose + ROH (R03527, EC 3.2.1.21). Catalysed by beta-glucosidase: J4859_13625, J4859_15390, J4859_15445.
D-Glucuronolactone <=> D-Glucarate. D-Glucuronolactone + NAD+ + 2 H2O <=> D-Glucarate + NADH + H+ (R02957, EC 1.2.1.3). Catalysed by aldehyde dehydrogenase (NAD+): J4859_04185.
D-Glucarate <=> 5-Dehydro-4-deoxy-D-glucarate. D-Glucarate <=> 5-Dehydro-4-deoxy-D-glucarate + H2O (R02752, EC 4.2.1.40). Catalysed by glucarate dehydratase: gudD (J4859_14460), gudD (J4859_14465).
D-Glucarate <=> 2-Dehydro-3-deoxy-D-glucarate. D-Glucarate <=> 2-Dehydro-3-deoxy-D-glucarate + H2O (R08056, EC 4.2.1.40). Catalysed by glucarate dehydratase: gudD.
L-Xylulose <=> L-Xylulose 1-phosphate. ATP + L-Xylulose <=> ADP + L-Xylulose 1-phosphate (R01902, EC 2.7.1.5). Catalysed by rhamnulokinase: rhaB (J4859_00845).
L-Xylulose 1-phosphate <=> Glycolaldehyde. L-Xylulose 1-phosphate <=> Glycerone phosphate + Glycolaldehyde (R01785, EC 4.1.2.19). Catalysed by rhamnulose-1-phosphate aldolase: rhaD (J4859_00855), rhaD (J4859_05005).
O-Succinyl-L-homoserine <=> 2-Oxobutanoate. O-Succinyl-L-homoserine + H2O <=> 2-Oxobutanoate + Succinate + Ammonia (R00999, EC 2.5.1.48). Catalysed by cystathionine gamma-synthase: J4859_12655.
O-Succinyl-L-homoserine <=> L-Homocysteine. O-Succinyl-L-homoserine + Hydrogen sulfide <=> L-Homocysteine + Succinate (R01288, EC 2.5.1.48). Catalysed by cystathionine gamma-synthase: J4859_12655.
Indole-3-acetaldehyde <=> Indole-3-acetate. Indole-3-acetaldehyde + NAD+ + H2O <=> Indole-3-acetate + NADH + H+ (R02678, EC 1.2.1.3). Catalysed by aldehyde dehydrogenase (NAD+): J4859_04185.
Nicotinate D-ribonucleotide <=> Nicotinate. Nicotinate D-ribonucleotide + Diphosphate + ADP + Orthophosphate <=> Nicotinate + 5-Phospho-alpha-D-ribose 1-diphosphate + ATP + H2O + H+ (R01724, EC 6.3.4.21). Catalysed by nicotinate phosphoribosyltransferase: J4859_08205.
Nicotinate D-ribonucleotide <=> Deamino-NAD+. Deamino-NAD+ + H2O <=> AMP + Nicotinate D-ribonucleotide (R03004, EC 3.6.1.22). Catalysed by NAD+ diphosphatase: J4859_10595, nudC (J4859_11170).
Nicotinate D-ribonucleoside <=> Nicotinate. Nicotinate D-ribonucleoside + Orthophosphate <=> Nicotinate + alpha-D-Ribose 1-phosphate + H+ (R02295, EC 2.4.2.1). Catalysed by purine-nucleoside phosphorylase: J4859_03225; purine-nucleoside phosphorylase: deoD.
NAD+ <=> NADP+. ATP + NAD+ <=> ADP + NADP+ (R00104, EC 2.7.1.23). Catalysed by NAD+ kinase: J4859_06675.
NAD+ <=> Nicotinamide. NAD+ + Histone N6-acetyl-L-lysine + H2O <=> Nicotinamide + Histone-L-lysine + O-Acetyl-ADP-ribose + H+ (R10633, EC 2.3.1.286). Catalysed by NAD-dependent protein deacetylase/lipoamidase: J4859_15025.
NAD+ <=> Nicotinamide. NAD+ + Protein N6-acetyl-L-lysine + H2O <=> Nicotinamide + Protein lysine + O-Acetyl-ADP-ribose + H+ (R10634, EC 2.3.1.286). Catalysed by NAD-dependent protein deacetylase/lipoamidase: J4859_15025.
dGDP <=> dGTP. dGTP + Pyruvate <=> dGDP + Phosphoenolpyruvate (R01858, EC 2.7.1.40). Catalysed by pyruvate kinase: pyk.
dGDP <=> dGMP. ATP + dGMP <=> ADP + dGDP (R02090, EC 2.7.4.8). Catalysed by guanylate kinase: gmk.
dCDP <=> dCMP. ATP + dCMP <=> ADP + dCDP (R01665, EC 2.7.4.25). Catalysed by pantoate ligase / CMP/dCMP kinase: J4859_09065.
L-Alanine <=> D-Alanine (R00401, EC 5.1.1.1). Catalysed by alanine racemase: alr (J4859_14175).
L-Citrulline <=> L-Arginine. L-Arginine + H2O <=> L-Citrulline + Ammonia (R00552, EC 3.5.3.6). Catalysed by arginine deiminase: J4859_14905.
Indole <=> L-Tryptophan. L-Serine + Indole <=> L-Tryptophan + H2O (R00674, EC 4.2.1.20). Catalysed by tryptophan synthase alpha chain: J4859_11410; tryptophan synthase beta chain: trpB.
Pyridoxamine phosphate <=> Pyridoxamine. ATP + Pyridoxamine <=> ADP + Pyridoxamine phosphate (R02493, EC 2.7.1.35). Catalysed by pyridoxine kinase: J4859_02830.
O-Phospho-L-serine <=> L-Cysteine. O-Phospho-L-serine + Hydrogen sulfide <=> L-Cysteine + Orthophosphate (R07274, EC 2.5.1.47). Catalysed by cysteine synthase: cysK.
Thymine <=> Thymidine. Thymidine + Orthophosphate <=> Thymine + 2-Deoxy-D-ribose 1-phosphate (R01570, EC 2.4.2.2). Catalysed by pyrimidine-nucleoside phosphorylase: J4859_04135.
dTTP <=> dTMP. dTTP + H2O <=> dTMP + Diphosphate (R11323, EC 3.6.1.-). Catalysed by nucleoside triphosphate pyrophosphatase: maf.
Biotin <=> Biotinyl-5'-AMP. ATP + Biotin <=> Diphosphate + Biotinyl-5'-AMP (R01074, EC 6.3.4.15). Catalysed by BirA family transcriptional regulator, biotin operon repressor / biotin---[acetyl-CoA-carboxylase] ligase: J4859_00980.
Biotinyl-5'-AMP <=> Holo-[carboxylase]. Biotinyl-5'-AMP + Apo-[carboxylase] <=> AMP + Holo-[carboxylase] (R05145, EC 6.3.4.15). Catalysed by BirA family transcriptional regulator, biotin operon repressor / biotin---[acetyl-CoA-carboxylase] ligase: J4859_00980.
Starch <=> Dextrin. Starch <=> Dextrin + Maltose (R02112, EC 3.2.1.1, 3.2.1.133). Catalysed by alpha-amylase: J4859_10500; cyclomaltodextrinase / maltogenic alpha-amylase / neopullulanase: J4859_05705.
Cyclomaltodextrin <=> Maltodextrin. Cyclomaltodextrin + H2O <=> Maltodextrin (R03122, EC 3.2.1.54). Catalysed by cyclomaltodextrinase / maltogenic alpha-amylase / neopullulanase: J4859_05705.
Maltodextrin <=> Maltose. Maltodextrin + H2O <=> Maltose (R11262, EC 3.2.1.1, 3.2.1.133). Catalysed by alpha-amylase: J4859_10500; cyclomaltodextrinase / maltogenic alpha-amylase / neopullulanase: J4859_05705.
Maltose <=> D-Glucose. Amylose + n D-Glucose <=> n Maltose (R05196, EC 2.4.1.25). Catalysed by 4-alpha-glucanotransferase: malQ.
Tetrahydrobiopterin <=> 7,8-Dihydrobiopterin. Tetrahydrobiopterin + NADP+ <=> 7,8-Dihydrobiopterin + NADPH + H+ (R11765, EC 1.5.1.3). Catalysed by dihydrofolate reductase: J4859_07855.
